blankName (saracardoso/Metabolic_Models): Glycosphingolipid metabolism
Organism: Homo sapiens
21 reactions and 78 genes.

- glucosylceramide pool + H2O -> ceramide pool + glucose in the lysosome. MAR00787 (EC 3.2.1.45), encoded by GBA1 or SAPCD1. Closed in the default model.
- dehydroepiandrosterone sulfate + H2O -> dehydroepiandrosterone + H+ + sulfate in the cytosol. MAR00794 (EC 3.1.6.2), encoded by STS. Closed in the default model.
- H2O + SM pool -> ceramide pool + H+ + phosphocholine in the lysosome. MAR00797 (EC 3.1.4.12), encoded by SMPD3 or SMPD2 or SMPD4 or SMPD1 or ENPP7. Closed in the default model.
- globoside + H2O -> globotriaosylceramide + N-acetylgalactosamine in the lysosome. MAR00808 (EC 3.2.1.52), encoded by HEXB or HEXD or HEXA.
- globotriaosylceramide + H2O -> galactose + LacCer pool in the lysosome. MAR00804 (EC 3.2.1.52), encoded by HEXB or HEXD or HEXA.
- GM1 + H2O -> galactose + GM2 in the lysosome. MAR00832 (EC 3.2.1.23), encoded by LCT and GLB1L and GLB1 and TMPPE. Closed in the default model.
- GM2 + GM2A -> GM2A-GM2 in the lysosome. MAR00835, encoded by GM2A.
- GM2A-GM2 + H2O -> GM2A + GM3 + N-acetylgalactosamine in the lysosome. MAR00836 (EC 3.2.1.52), encoded by HEXB or HEXD or HEXA.
- GM3 + H2O -> LacCer pool + N-acetylneuraminate in the lysosome. MAR00826 (EC 3.2.1.18), encoded by NEU2 or NEU3 or NEU4 or NEU1.
- H2O + psychosine -> galactose + sphingosine in the lysosome. MAR00914 (EC 3.2.1.46), encoded by GALC. PMID 8281145.
- ceramide pool + UDP-galactose -> D-galactosyl-N-acylsphingosine + H+ + UDP in the cytosol. MAR00919 (EC 2.4.1.45), encoded by UGT8. PMID 9125199, 423891, 423891, 423891, 9125199, 9125199.
- D-galactosyl-N-acylsphingosine + UDP-galactose -> digalactosylceramide + H+ + UDP in the cytosol. MAR00924 (EC 2.4.1.-), encoded by GLT8D1 or B4GALT7 or PIGV or PIGB or POMGNT1 or B4GALT1 or UGGT2 or GALNTL5 or GALNT7 or B4GALT2 or A4GNT or B4GALT6 or PIGZ or GLT8D2 or B4GALT4 or GCNT7 or STT3A or UGGT1 or B4GALNT3 or PIGM or OGT or GBGT1 or B3GNT7 or B4GALT5 or B4GALT3 or B3GALT2 or B3GALNT2 or POGLUT1 or STT3B or B4GALNT2 or MGAT5B or B3GNT2 or B3GALT1 or FUT9 or POFUT3 or QTGAL or B3GNT4 or B3GNT5 or B3GNT8 or B3GNT3 or FUT7 or B4GALNT4 or B3GALT5 or B3GLCT or ALG1L1P or FUT4 or POFUT4 or B3GNT6 or GLT6D1 or MGAT4D or B3GNT9 or ALG1L2. PMID 7930586, 7930586, 7930586. Closed in the default model.
- ceramide pool + UDP-galactose -> D-galactosyl-N-acylsphingosine + H+ + UDP in the Golgi apparatus. MAR00920 (EC 2.4.1.45), encoded by UGT8. PMID 9125199, 423891, 423891, 423891, 9125199, 9125199. Closed in the default model.
- D-galactosyl-N-acylsphingosine + UDP-galactose -> digalactosylceramide + H+ + UDP in the Golgi apparatus. MAR00925 (EC 2.4.1.-), encoded by GLT8D1 or B4GALT7 or PIGV or PIGB or POMGNT1 or B4GALT1 or UGGT2 or GALNTL5 or GALNT7 or B4GALT2 or A4GNT or B4GALT6 or PIGZ or GLT8D2 or B4GALT4 or GCNT7 or STT3A or UGGT1 or B4GALNT3 or PIGM or OGT or GBGT1 or B3GNT7 or B4GALT5 or B4GALT3 or B3GALT2 or B3GALNT2 or POGLUT1 or STT3B or B4GALNT2 or MGAT5B or B3GNT2 or B3GALT1 or FUT9 or POFUT3 or QTGAL or B3GNT4 or B3GNT5 or B3GNT8 or B3GNT3 or FUT7 or B4GALNT4 or B3GALT5 or B3GLCT or ALG1L1P or FUT4 or POFUT4 or B3GNT6 or GLT6D1 or MGAT4D or B3GNT9 or ALG1L2. PMID 7930586, 7930586, 7930586. Closed in the default model.
- ceramide pool + UDP-galactose -> D-galactosyl-N-acylsphingosine + H+ + UDP in the endoplasmic reticulum. MAR00921 (EC 2.4.1.45), encoded by UGT8. PMID 9125199, 423891, 423891, 423891, 9125199, 9125199. Closed in the default model.
- glucosylceramide pool + UDP-galactose -> H+ + LacCer pool + UDP in the cytosol. MAR00926 (EC 2.4.1.-), encoded by GLT8D1 or B4GALT7 or PIGV or PIGB or POMGNT1 or B4GALT1 or UGGT2 or GALNTL5 or GALNT7 or B4GALT2 or A4GNT or B4GALT6 or PIGZ or GLT8D2 or B4GALT4 or GCNT7 or STT3A or UGGT1 or B4GALNT3 or PIGM or OGT or GBGT1 or B3GNT7 or B4GALT5 or B4GALT3 or B3GALT2 or B3GALNT2 or POGLUT1 or STT3B or B4GALNT2 or MGAT5B or B3GNT2 or B3GALT1 or FUT9 or POFUT3 or QTGAL or B3GNT4 or B3GNT5 or B3GNT8 or B3GNT3 or FUT7 or B4GALNT4 or B3GALT5 or B3GLCT or ALG1L1P or FUT4 or POFUT4 or B3GNT6 or GLT6D1 or MGAT4D or B3GNT9 or ALG1L2. PMID 11172001, 11172001, 11172001. Closed in the default model.
- UDP-galactose + ceramide pool -> H+ + UDP + D-galactosyl-N-acylsphingosine in the extracellular. N-Acylsphingosine Galactosyltransferase (EC 2.4.1.47), no gene assigned. PMID 423891, 9125199. Closed in the default model.
- UDP-galactose + ceramide pool -> H+ + UDP + D-galactosyl-N-acylsphingosine in the nucleus. N-Acylsphingosine Galactosyltransferase (EC 2.4.1.47), no gene assigned. PMID 423891, 9125199. Closed in the default model.
- H2O + sulfatide -> D-galactosyl-N-acylsphingosine + H+ + sulfate in the lysosome. MAR00790 (EC 3.1.6.8), encoded by ARSD or ARSA or ARSL. Closed in the default model.
- D-galactosyl-N-acylsphingosine + PAPS -> H+ + PAP + sulfatide in the lysosome. MAR00792 (EC 2.8.2.11), encoded by GAL3ST1. Closed in the default model.
- D-galactosyl-N-acylsphingosine + H2O -> ceramide pool + glucose in the lysosome. MAR00793 (EC 3.2.1.46), encoded by GALC.

Genes: GBA1, SAPCD1, ARSD, ARSA, ARSL, GAL3ST1, GALC, STS, SMPD3, SMPD2, SMPD4, SMPD1, ENPP7, HEXB, HEXD, HEXA, NEU2, NEU3, NEU4, NEU1, LCT, GLB1L, GLB1, TMPPE, GM2A, UGT8, GLT8D1, B4GALT7, PIGV, PIGB, POMGNT1, B4GALT1, UGGT2, GALNTL5, GALNT7, B4GALT2, A4GNT, B4GALT6, PIGZ, GLT8D2, B4GALT4, GCNT7, STT3A, UGGT1, B4GALNT3, PIGM, OGT, GBGT1, B3GNT7, B4GALT5, B4GALT3, B3GALT2, B3GALNT2, POGLUT1, STT3B, B4GALNT2, MGAT5B, B3GNT2, B3GALT1, FUT9, POFUT3, QTGAL, B3GNT4, B3GNT5, B3GNT8, B3GNT3, FUT7, B4GALNT4, B3GALT5, B3GLCT, ALG1L1P, FUT4, POFUT4, B3GNT6, GLT6D1, MGAT4D, B3GNT9, ALG1L2